Terpenoid backbone biosynthesis in Staphylococcus aureus subsp aureus ATCC 51811
Subsystem of AGORA2 Staphylococcus aureus subsp aureus ATCC 51811, a genome-scale metabolic model of Staphylococcus aureus subsp aureus ATCC 51811, version 2.01. It holds 7 reactions and 5 genes.

reaction | equation | compartment | EC | gene rule | PMID
geranylgeranyltranstransferase | 2-trans,6-trans,10-trans-geranylgeranyl diphosphate(3-) + Isopentenyl diphosphate -> all-trans-Pentaprenyl diphosphate + Diphosphate | cytosol | 2.5.1.81 | HMPREF0782_RS06270 or HMPREF0782_RS06260 | -
trans-pentaprenyltranstransferase | Isopentenyl diphosphate + all-trans-Pentaprenyl diphosphate -> all-trans-Hexaprenyl diphosphate + Diphosphate | cytosol | 2.5.1.90 | HMPREF0782_RS06270 or HMPREF0782_RS06260 | -
trans-hexaprenyltranstransferase | all-trans-Hexaprenyl diphosphate + Isopentenyl diphosphate -> all-trans-Heptaprenyl diphosphate + Diphosphate | cytosol | 2.5.1.30 | HMPREF0782_RS06260 and HMPREF0782_RS06270 | -
all-trans-Heptaprenyltransferase | all-trans-Heptaprenyl diphosphate + Isopentenyl diphosphate -> all-trans-Octaprenyl diphosphate + Diphosphate | cytosol | 2.5.1.90 | - | -
2-C-methyl-D-erythritol 4-phosphate cytidylyltransferase | 2-C-methyl-D-erythritol 4-phosphate + CTP + H+ -> 4-(cytidine 5-diphospho)-2-C-methyl-D-erythritol + Diphosphate | cytosol | 2.7.7.60 | HMPREF0782_RS11515 or HMPREF0782_RS11540 | -
4-(cytidine 5-diphospho)-2-C-methyl-D-erythritol kinase | 4-(cytidine 5-diphospho)-2-C-methyl-D-erythritol + ATP -> 2-phospho-4-(cytidine 5-diphospho)-2-C-methyl-D-erythritol + ADP + H+ | cytosol | 2.7.1.148 | HMPREF0782_RS16770 | -
prenyl transferase | Farnesyl diphosphate + 4 Isopentenyl diphosphate -> all-trans-Heptaprenyl diphosphate + 4 Diphosphate | cytosol | 2.5.1.30 | - | -

Genes: HMPREF0782_RS16770, HMPREF0782_RS06270, HMPREF0782_RS06260, HMPREF0782_RS11515, HMPREF0782_RS11540